674529.0 (lanl/friendlyNets), a genome-scale metabolic model of Bacteroides faecis: subsystems with one or two reactions
The model file names no subsystems; reactions are grouped by the subsystem or pathway that their identifiers have in BiGG, VMH, KEGG or MetaCyc, so a group may be only a fragment of its pathway.

- 2-Phenylacetamide + H2O + H+ <-> PACT + NH3 in the cytosol. 2-phenylacetamide amidohydrolase (EC 3.5.1.4), encoded by WP_109116272.1.
- 2-Oxoglutarate + L-Phenylalanine <-> L-Glutamate + Phenylpyruvate in the cytosol. L-Phenylalanine:2-oxoglutarate aminotransferase (EC 2.6.1.1, 2.6.1.5, 2.6.1.57), encoded by WP_109115221.1 or K6V30_RS05515 [WP_010536112.1] or K6V30_RS01680 [WP_010535427.1] or WP_109115221.1 or hisC [WP_010537490.1].
Subsystem: Phenylalanine metabolism

- D-Arabinose5-phosphate <-> D-Ribulose5-phosphate in the cytosol. D-arabinose-5-phosphate aldose-ketose-isomerase (EC 5.3.1.13), encoded by K6V30_RS05170 [WP_010536047.1].
Subsystem: superpathway of (Kdo)2-lipid A biosynthesis

- D-Arabinose <-> D-Ribulose in the cytosol. D-arabinose aldose-ketose-isomerase (EC 5.3.1.3), encoded by fucI [WP_055269628.1].
Subsystem: D-arabinose degradation II

- ATP + Acetate <-> Acetylphosphate + ADP in the cytosol. ATP:acetate phosphotransferase (EC 2.7.2.1, 2.7.2.15), encoded by K6V30_RS06870 [WP_010536354.1].
- Phosphate + Acetyl-CoA <-> CoA + Acetylphosphate in the cytosol. acetyl-CoA:phosphate acetyltransferase (EC 2.3.1.8), encoded by pta [WP_010536353.1].
Subsystem: Taurine and hypotaurine metabolism

- 2-Deoxy-D-gluconate + NAD <-> 3-Dehydro-2-deoxy-D-gluconate + NADH + H+ in the cytosol. 2-deoxy-D-gluconate 3-dehydrogenase (EC 1.1.1.125), encoded by WP_010535979.1.
Subsystem: 2-deoxy-D-glucose 6-phosphate degradation

- Inositol 1-phosphate + H2O -> L-Inositol + Phosphate in the cytosol. 1D-myo-Inositol 1-phosphate phosphohydrolase (EC 3.1.3.25), encoded by K6V30_RS03000 [WP_029425070.1].
- Inositol 4-phosphate + H2O -> Phosphate + L-Inositol in the cytosol. 1D-myo-Inositol 4-phosphate phosphohydrolase (EC 3.1.3.25), encoded by K6V30_RS03000 [WP_029425070.1].
Subsystem: Inositol phosphate metabolism

- Ciliatine + Pyruvate <-> L-Alanine + Phosphonoacetaldehyde in the cytosol. (2-Aminoethyl)phosphonate:pyruvate aminotransferase (EC 2.6.1.37), encoded by WP_109116018.1.
- Phosphonoacetaldehyde + H2O -> Acetaldehyde + Phosphate + H+ in the cytosol. 2-Phosphonoacetaldehyde phosphonohydrolase (EC 3.11.1.1), encoded by phnX [WP_010539182.1].
Subsystem: Phosphonate and phosphinate metabolism

- L-Aspartate4-semialdehyde + Pyruvate -> Dihydrodipicolinate + 2 H2O + H+ in the cytosol. L-Aspartate-4-semialdehyde hydro-lyase (adding pyruvate and cyclizing) (EC 4.2.1.52), encoded by dapA [WP_010538014.1].
Subsystem: L-lysine biosynthesis I

- Sedoheptulose 1,7-bisphosphate <-> D-Erythrose4-phosphate + Glycerone-phosphate in the cytosol. Sedoheptulose 1,7-bisphosphate D-glyceraldehyde-3-phosphate-lyase (EC 4.1.2.-, 4.1.2.13), encoded by WP_109116031.1 or K6V30_RS22025 [WP_010538923.1].
- D-fructose-6-phosphate + Glyceraldehyde3-phosphate <-> D-Xylulose5-phosphate + D-Erythrose4-phosphate in the cytosol. D-Fructose 6-phosphate:D-glyceraldehyde-3-phosphate glycolaldehyde transferase (EC 2.2.1.1), encoded by K6V30_RS14700 [WP_055270251.1].
Subsystem: Carbon fixation in photosynthetic organisms

- Benzamide + H2O -> Benzoate + NH3 in the cytosol. Acylamide aminohydrolase (EC 3.5.1.4), encoded by WP_109116272.1.
- 4-Nitrophenyl phosphate + H2O -> PNP + Phosphate in the cytosol. 4-Nitrophenyl phosphate phosphohydrolase (EC 3.1.3.1, 3.1.3.2, 3.1.3.41), encoded by WP_109115076.1 or WP_010536957.1.
Subsystem: Aminobenzoate degradation

- Lipoate + ATP -> Lipoyl-AMP + PPi in the cytosol. ATP:lipoate adenylyltransferase (EC 2.7.7.63), encoded by WP_010537580.1.
- (R)-Lipoic acid + ATP -> PPi + Lipoyl-AMP in the cytosol. ATP:lipoate adenylyltransferase (EC 2.7.7.63), encoded by WP_010537580.1.
Subsystem: Lipoic acid metabolism

- O2 + H2O2 -> 2 O2- + 2 H+ in the cytosol. Superoxide:superoxide oxidoreductase (EC 1.15.1.1), encoded by WP_010538296.1.
Subsystem: superoxide radicals degradation

- L-Lysine <-> L-beta-Lysine in the cytosol. L-Lysine 2,3-aminomutase (EC 5.4.3.2), encoded by WP_162533229.1.
- 2-Oxo-6-aminocaproate -> delta1-Piperideine-2-carboxylate + H2O + H+ in the cytosol. 6-Amino-2-oxohexanoate cyclation, no gene assigned.
Subsystem: Lysine degradation

- Isopentenyldiphosphate + Farnesyldiphosphate -> trans,trans,cis-Geranylgeranyl diphosphate + PPi + H+ in the cytosol. Farnesyl diphosphate:Isopentenyl diphosphate farnesyl cistransferase (EC 2.5.1.-), encoded by K6V30_RS07030 [WP_010536384.1].
Subsystem: rubber biosynthesis

- Butanal + NADH + H+ <-> n-Butanol + NAD in the cytosol. rxn02527 (EC 1.1.1.-), encoded by K6V30_RS21110 [WP_010538765.1].
- ATP + CoA + Acetoacetate -> Acetoacetyl-CoA + PPi + AMP + H+ in the cytosol. Acetoacetate:CoA ligase (AMP-forming) (EC 6.2.1.16), encoded by WP_109114851.1 or K6V30_RS02875 [WP_055269570.1] or WP_109115281.1 or K6V30_RS06240 [WP_010536257.1] or K6V30_RS15455 [WP_010538215.1].
Subsystem: Butanoate metabolism

- Cys-Gly + H2O <-> Glycine + L-Cysteine in the cytosol. L-cysteinylglycine dipeptidase (EC 3.4.11.1, 3.4.11.2, 3.4.11.23), encoded by WP_008762048.1 or WP_010538313.1.
- 2 GSH + H2O2 -> Oxidized glutathione + 2 H2O in the cytosol. Glutathione:hydrogen-peroxide oxidoreductase (EC 1.11.1.9), encoded by WP_022301972.1.
Subsystem: Glutathione metabolism

- 6-Phospho-D-gluconate + NAD -> NADH + CO2 + D-Ribulose5-phosphate in the cytosol. rxn11040 (EC 1.1.1.343, 1.1.1.44), encoded by WP_109114848.1.
Subsystem: heterolactic fermentation

- ADP [cytosol] + Phosphate [cytosol] + 4 H+ [extracellular space] <-> H2O [cytosol] + ATP [cytosol] + 3 H+ [cytosol]. F(1)-ATPase (EC 3.6.3.14, 7.1.2.2), encoded by atpF [WP_008761391.1] or atpE [WP_004295758.1] or atpB [WP_010538185.1] or (K6V30_RS15620 [WP_010538184.1] and atpD [WP_055269438.1] and K6V30_RS15600 [WP_055269440.1] and K6V30_RS15630 [WP_010538182.1] and WP_010538187.1 and atpA [WP_010538183.1]).
- ADP [cytosol] + Phosphate [cytosol] + 4 H+ [extracellular space] -> H2O [cytosol] + ATP [cytosol] + 3 H+ [cytosol]. coupling factors (F0, F1 and CF1) (EC 3.6.3.14, 7.1.2.2), no gene assigned.
Subsystem: ATP biosynthesis

- Acetoacetate + H+ + Fumarate <-> Fumarylacetoacetate + H2O in the cytosol. 4-fumarylacetoacetate fumarylhydrolase (EC 3.7.1.2), encoded by K6V30_RS07885 [WP_010536512.1].
Subsystem: Tyrosine metabolism

- L-Alanine <-> D-Alanine in the cytosol. alanine racemase (EC 5.1.1.1), encoded by WP_109115869.1.
- ATP + 2 D-Alanine -> ADP + Phosphate + H+ + Ala-Ala in the cytosol. D-AlanineD-Alanine ligase (ADP-forming) (EC 6.3.2.4), encoded by WP_109114689.1.
Subsystem: D-Alanine metabolism

- D-Lactate + Ubiquinone-8 -> Pyruvate + Ubiquinol-8 in the cytosol. D-lactate dehydrogenase (EC 1.1.-.-, 1.1.2.4, 1.1.5.-), encoded by K6V30_RS21445 [WP_010538831.1].
Subsystem: superpathway of methylglyoxal degradation

- NADH + H+ + Ubiquinone-8 -> NAD + Ubiquinol-8 in the cytosol. dihydronicotinamide adenine dinucleotide-coenzyme Q reductase (EC 1.6.5.2, 1.6.5.3, 1.6.5.9), encoded by WP_109115459.1.
- Succinate + Ubiquinone-8 <-> Fumarate + Ubiquinol-8 in the cytosol. fumarate reductase complex (i.e. FRD, involved in anaerobic respiration, repressed in aerobic respiration) (EC 1.3.5.1, 1.3.99.1), encoded by K6V30_RS04040 [WP_008761731.1] or WP_022301357.1 or K6V30_RS04030 [WP_010535835.1].
Subsystem: aerobic respiration I (cytochrome c)

- ACTN + NAD + CoA <-> NADH + Acetyl-CoA + H+ + Acetaldehyde in the cytosol. acetyl-CoA:acetoin O-acetyltransferase (EC 2.3.1.190), encoded by WP_109115084.1 or WP_109115084.1.
Subsystem: acetoin degradation

- 3-phosphoadenylylsulfate + trdrd -> Adenosine 3-5-bisphosphate + H+ + Sulfite + trdox in the cytosol. adenosine 3',5'-bisphosphate,sulfite:oxidized-thioredoxin oxidoreductase (3'-phosphoadenosine-5'-phosphosulfate -forming) (EC 1.8.4.8), encoded by K6V30_RS15425 [WP_010538221.1] or trxA [WP_008759608.1] or trxA [WP_010537507.1] or trxA [WP_029425622.1] or K6V30_RS23870 [WP_055269845.1] or K6V30_RS14140 [WP_010537506.1].
- 3 NADPH + 3 H+ + Sulfite -> 3 H2O + 3 NADP + H2S in the cytosol. hydrogen-sulfide:NADP+ oxidoreductase (EC 1.8.1.2, 1.8.2.2), no gene assigned.
Subsystem: Sulfur metabolism

- UDP-N-acetylglucosamine + Undecaprenylphosphate <-> Undecaprenyl diphospho N-acetyl-glucosamine + UMP in the cytosol. UDP-N-acetyl-D-glucosamine:undecaprenyl-phosphate N-acetyl-D-glucosamine phosphotransferase (EC 2.7.8.33), encoded by K6V30_RS22115 [WP_010538936.1] or WP_109115660.1.
Subsystem: enterobacterial common antigen biosynthesis

- Hg + NADP <-> NADPH + H+ + Hg2+ in the cytosol. Hg:NADP+ oxidoreductase (EC 1.16.1.1), encoded by WP_010538786.1 or K6V30_RS02720 [WP_010535576.1].
Subsystem: phenylmercury acetate degradation

- 4-Carboxymuconolactone + H+ -> 3-oxoadipate-enol-lactone + CO2 in the cytosol. 4-Carboxymuconolactone carboxy-lyase (EC 4.1.1.44), encoded by WP_109116057.1.
Subsystem: Benzoate degradation

- S-Methyl-L-methionine + Homocysteine <-> 2 L-Methionine + H+ in the cytosol. S-methylmethionine homocysteine transmethylase (EC 2.1.1.10), encoded by WP_109116049.1.
Subsystem: L-methionine salvage from L-homocysteine

- L-Aspartate + H+ -> beta-Alanine + CO2 in the cytosol. L-aspartate 1-carboxy-lyase (beta-alanine-forming) (EC 4.1.1.11, 4.1.1.15), encoded by panD [WP_008759980.1].
- ATP + beta-Alanine + Pantoate -> PPi + AMP + 2 H+ + PAN in the cytosol. (R)-Pantoate:beta-alanine ligase (AMP-forming) (EC 6.3.2.1), encoded by panC [WP_010536904.1].
Subsystem: beta-Alanine metabolism

- H2O + Pyruvate + Ubiquinone-8 -> CO2 + Acetate + Ubiquinol-8 in the cytosol. pyruvic (cytochrome b1) dehydrogenase (EC 1.2.2.2, 1.2.5.1), encoded by WP_109114951.1.
Subsystem: pyruvate to cytochrome bo oxidase electron transfer

- ocdca + ATP + CoA -> PPi + AMP + H+ + strcoa in the cytosol. acyl-coenzyme A ligase (EC 6.2.1.3), encoded by WP_109114851.1 or K6V30_RS02875 [WP_055269570.1] or WP_109115281.1 or K6V30_RS06240 [WP_010536257.1] or K6V30_RS15455 [WP_010538215.1].
- Myristic acid + ATP + CoA -> PPi + AMP + H+ + Myristoyl-CoA in the cytosol. acyl-coenzyme A ligase (EC 6.2.1.3), encoded by WP_109114851.1 or K6V30_RS02875 [WP_055269570.1] or WP_109115281.1 or K6V30_RS06240 [WP_010536257.1] or K6V30_RS15455 [WP_010538215.1].
Subsystem: long-chain fatty acid activation

- Acrylamide + H2O -> Acrylate + NH3 in the cytosol. AMID5 (EC 3.5.1.4), encoded by WP_109116272.1.
Subsystem: Styrene degradation

- UDP-glucose + D-glucose-6-phosphate <-> UDP + Trehalose 6-phosphate in the cytosol. UDPglucose:D-glucose-6-phosphate 1-alpha-D-glucosyltransferase (EC 2.4.1.15), encoded by WP_109114936.1.
Subsystem: trehalose biosynthesis I

- S-Dihydroorotate + Ubiquinone-8 -> Orotate + Ubiquinol-8 in the cytosol. (S)-dihydroorotate:quinone oxidoreductase (EC 1.3.3.1, 1.3.5.2), encoded by WP_008765799.1.
Subsystem: superpathway of histidine, purine, and pyrimidine biosynthesis

- ATP + Decanoate + ACP -> PPi + AMP + H+ + Decanoyl-ACP in the cytosol. acyl-[acyl-carrier-protein] synthetase  (n-C10:0) (EC 6.2.1.20), encoded by K6V30_RS05430 [WP_004291965.1].
Subsystem: 9-decynoate biosynthesis

- L-alanine-D-glutamate <-> L-alanine-L-glutamate in the cytosol. L-alanyl-gamma-glutamate epimerase (EC 5.1.1.-, 5.1.1.20), encoded by K6V30_RS19740 [WP_055268935.1].
Subsystem: muropeptide degradation

- ATP + Sedoheptulose7-phosphate -> ADP + H+ + Sedoheptulose 1,7-bisphosphate in the cytosol. ATP:Sedoheptulose 7-phosphate 1-phosphotransferase (EC 2.7.1.11), encoded by WP_109115067.1 or WP_022300747.1.
Subsystem: sedoheptulose bisphosphate bypass

- ATP + Formate + GAR -> ADP + Phosphate + H+ + N-Formyl-GAR in the cytosol. glycinamide ribonucleotide transformylase (EC 2.1.2.-), encoded by WP_070751845.1.
Subsystem: superpathway of purine nucleotides de novo biosynthesis II

- NADP + D-glucose-6-phosphate <-> NADPH + H+ + 6-phospho-D-glucono-1-5-lactone in the cytosol. D-glucose-6-phosphate:NADP+ 1-oxidoreductase (EC 1.1.1.363, 1.1.1.49), encoded by WP_010537773.1.
Subsystem: pentose phosphate pathway (oxidative branch) I

- L-Serine + H+ + Palmitoyl-CoA -> 3-Dehydrosphinganine + CoA + CO2 in the cytosol. Palmitoyl-CoA:L-serine C-palmitoyltransferase (decarboxylating) (EC 2.3.1.50), encoded by spt [WP_010538039.1].
Subsystem: Sphingolipid metabolism

- alpha-L-Rhamnose <-> beta-L-Rhamnose in the cytosol. RXN0-5306 (EC 5.1.3.-, 5.1.3.32), encoded by rhaM [WP_010536774.1].
- 6-deoxy-alpha-L-galactopyranose <-> 6-deoxy-beta-L-galactopyranose in the cytosol. RXN0-5298 (EC 5.1.3.-, 5.1.3.29), encoded by K6V30_RS19530 [WP_010538505.1].
Subsystem: superpathway of fucose and rhamnose degradation

- (2R,5Z)-4-methyl-5-[2-(phosphonatooxy)ethylidene]-2,5-dihydro-1,3-thiazole-2-carboxylate + 2 H+ + 4-Amino-2-methyl-5-diphosphomethylpyrimidine -> CO2 + PPi + Thiamine phosphate in the cytosol. thiamin phosphate synthase (EC 2.5.1.3), encoded by K6V30_RS15225 [WP_055269391.1].
Subsystem: thiamine diphosphate biosynthesis I (E. coli)

- (4-amino-2-methylpyrimidin-5-yl)methanaminium + H2O + H+ <-> NH3 + Toxopyrimidine in the cytosol. 4-amino-5-aminomethyl-2-methylpyrimidine aminohydrolase (EC 3.5.99.2), encoded by WP_192915911.1.
Subsystem: base-degraded thiamine salvage

- Adenylated-ThiS-Proteins + PPi -> ATP + C-terminal Gly-Gly residue in the cytosol. ATP:[ThiS] adenylyltransferase (EC 2.7.7.73, 2.7.7.M15), encoded by K6V30_RS15205 [WP_022300815.1].
- C-terminal Gly-Gly residue + 2 H2O + H+ + (2R,5Z)-4-methyl-5-[2-(phosphonatooxy)ethylidene]-2,5-dihydro-1,3-thiazole-2-carboxylate -> Iminoglycine + C-terminal Gly-NH-CH(2)-C(O)SH residue + 1-deoxy-D-xylulose5-phosphate in the cytosol. thiazole synthase (EC 2.8.1.10), encoded by K6V30_RS15220 [WP_055269390.1].
Subsystem: thiazole biosynthesis II (aerobic bacteria)

- L-Lysine + 8-Amino-7-oxononanoate <-> Allysine + 7-8-Diaminononanoate in the cytosol. L-lysine:8-amino-7-oxononanoate aminotransferase (EC 2.6.1.105), encoded by bioA [WP_055269006.1].
Subsystem: biotin biosynthesis II

- NADPH + S-Adenosyl-L-methionine + L-Tyrosine <-> p-Cresol + NADP + L-Methionine + 5'-Deoxyadenosine + Iminoglycine in the cytosol. rxn42709_c0 (EC 4.1.99.19), encoded by thiH [WP_010538302.1].
Subsystem: thiazole biosynthesis I (facultative anaerobic bacteria)

- NAD + CoA + Pyruvate -> NADH + CO2 + Acetyl-CoA in the cytosol. pyruvate:NAD+ 2-oxidoreductase (CoA-acetylating) (EC 1.2.1.-, 1.2.1.M10, 1.2.4.1), encoded by lpdA [WP_010535935.1].
Subsystem: pyruvate fermentation to acetate and lactate I

- Oxidized-flavodoxins + H2O + 1-Hydroxy-2-methyl-2-butenyl 4-diphosphate <-> Reduced-flavodoxins + 2 H+ + 2-C-methyl-D-erythritol2-4-cyclodiphosphate in the cytosol. rxn43581_c0 (EC 1.17.7.3), encoded by WP_070752110.1.
Subsystem: methylerythritol phosphate pathway I

- UDP-2-acetamido-2,6-dideoxy-beta-L-talose <-> UDP-2-acetamido-2,6-dideoxy-L-galactose(2-) in the cytosol. UDP-2-acetamido-2,6-dideoxy-beta-L-talose 2-epimerase (EC 5.1.3.28), encoded by K6V30_RS24490 [WP_109115626.1] or WP_264388535.1 or WP_264388546.1.
Subsystem: UDP-N-acetyl-beta-L-fucosamine biosynthesis

- Gcv-H + Octanoyl-ACP <-> N(6)-octanoyl-L-lysine residue + H+ + ACP in the cytosol. octanoyl:GcvH transferase (EC 2.3.1.181), encoded by WP_022301602.1.
Subsystem: lipoate biosynthesis and incorporation III (Bacillus)

- Phosphate + Maltotetraose -> Glucose-1-phosphate + Amylotriose in the cytosol. maltodextrin phosphorylase (EC 2.4.1.1), encoded by K6V30_RS19620 [WP_010538523.1].
Subsystem: glycogen degradation I

- H2O2 + 2-Oxo-6-aminocaproate -> 5-Aminopentanoate + H2O + CO2 in the cytosol. RXN-8243, no gene assigned.
Subsystem: L-lysine degradation VII

- kdo2-lipid a + ADP-L-glycero-D-manno-heptose + 3 H+ -> heptosyl-kdo2-lipidA + ADP in the cytosol. heptosyltransferase I (LPS core synthesis) (EC 2.4.-.-), no gene assigned.
- ADP-L-glycero-D-manno-heptose + heptosyl-kdo2-lipidA -> ADP + heptosyl-heptosyl-kdo2-lipidA in the cytosol. heptosyltransferase II (LPS core synthesis) (EC 2.-.-.-), no gene assigned.
Subsystem: Lipid A-core biosynthesis (E. coli K-12)

- ATP + Glycerol -> ADP + H+ + Glycerol-3-phosphate in the cytosol. ATP:glycerol 3-phosphotransferase (EC 2.7.1.30), no gene assigned.
Subsystem: Glycerolipid metabolism

- L-Glutamine + ribose-5-phosphate + Glyceraldehyde3-phosphate -> 3 H2O + Phosphate + Pyridoxal phosphate + L-Glutamate + H+ in the cytosol. pyridoxal 5'-phosphate synthase (glutamine hydrolyzing) (EC 4.3.3.6), no gene assigned.
Subsystem: pyridoxal 5'-phosphate biosynthesis II

- H2O + N-Formimino-L-glutamate -> N-formyl-L-glutamate + NH3 in the cytosol. N-formimidoyl-L-glutamate iminohydrolase (EC 3.5.3.13), no gene assigned.
- H2O + N-formyl-L-glutamate -> L-Glutamate + Formate in the cytosol. beta-citryl-L-glutamate hydrolase (EC 3.5.1.68), no gene assigned.
Subsystem: L-histidine degradation II

- H2O + NAD + 2,5-Dioxopentanoate -> NADH + 2-Oxoglutarate + 2 H+ in the cytosol. RXN-8775 (EC 1.2.1.26), no gene assigned.
Subsystem: superpathway of pentose and pentitol degradation

- Phosphate + Oxaloacetate -> Phosphoenolpyruvate + H2CO3 in the cytosol. phosphate:oxaloacetate carboxy-lyase (phosphorylating) (EC 4.1.1.31), no gene assigned.
Subsystem: mixed acid fermentation